Published model iJN678: Tyrosine, Tryptophan, and Phenylalanine Metabolism
Organism: Synechocystis sp. PCC 6803
17 reactions and 23 genes.
The model file names no subsystems; reactions are grouped by the subsystem or pathway that their identifiers have in BiGG, VMH, KEGG or MetaCyc, so a group may be only a fragment of its pathway.

1. amidase (AMID2), EC 3.5.1.11, 3.5.1.4
   H2O + 2-Phenylacetamide → Ammonium + Phenylacetic acid  (cytosplasm)
   Genes: sll0828

2. amidase (AMID3), EC 3.5.1.4
   H2O + Indole-3-acetamide → Indole-3-acetate + Ammonium  (cytosplasm)
   Genes: sll0828

3. chorismate synthase (CHORS), EC 4.2.3.5
   5-O-(1-Carboxyvinyl)-3-phosphoshikimate → chorismate + Phosphate  (cytosplasm)
   Genes: sll1747

4. anthranilate synthase (ANS), EC 4.1.3.27
   chorismate + L-Glutamine → Anthranilate + L-Glutamate + H+ + Pyruvate  (cytosplasm)
   Genes: (slr0738 or slr1979) and slr0055

5. anthranilate phosphoribosyltransferase (ANPRT), EC 2.4.2.18
   Anthranilate + 5-Phospho-alpha-D-ribose 1-diphosphate → Diphosphate + N-(5-Phospho-D-ribosyl)anthranilate  (cytosplasm)
   Genes: slr1867

6. phosphoribosylanthranilate isomerase (irreversible) (PRAIi), EC 5.3.1.24
   N-(5-Phospho-D-ribosyl)anthranilate → 1-(2-Carboxyphenylamino)-1-deoxy-D-ribulose 5-phosphate  (cytosplasm)
   Genes: sll0356

7. indole-3-glycerol-phosphate synthase (IGPS), EC 4.1.1.48
   1-(2-Carboxyphenylamino)-1-deoxy-D-ribulose 5-phosphate + H+ → C'-(3-Indolyl)-glycerol 3-phosphate + CO2 + H2O  (cytosplasm)
   Genes: slr0546

8. tryptophan synthase (indoleglycerol phosphate) (TRPS1), EC 4.2.1.20
   C'-(3-Indolyl)-glycerol 3-phosphate + L-Serine → Glyceraldehyde 3-phosphate + H2O + L-Tryptophan  (cytosplasm)
   Genes: slr0966 and slr0543

9. phenylalanine transaminase (PHETA1), EC 2.6.1.1, 2.6.1.5, 2.6.1.57
   2-Oxoglutarate + L-Phenylalanine ⇌ L-Glutamate + Phenylpyruvate  (cytosplasm)
   Genes: sll0402 or sll0480 or slr0036 or sll1713 or sll1958

10. tyrosine transaminase (TYRTA), EC 2.6.1.1, 2.6.1.5, 2.6.1.57
   2-Oxoglutarate + L-Tyrosine ⇌ 3-(4-Hydroxyphenyl)pyruvate + L-Glutamate  (cytosplasm)
   Genes: sll0402 or sll0480 or slr0036 or sll1713 or sll1958

11. chorismate mutase (CHORM), EC 5.4.99.5
   chorismate → Prephenate  (cytosplasm)
   Genes: sll0109

12. prephenate dehydrogenase (PPND), EC 1.3.1.12
   NAD+ + Prephenate → 3-(4-Hydroxyphenyl)pyruvate + CO2 + NADH  (cytosplasm)
   Genes: slr2081

13. prephenate dehydratase (PPNDH), EC 4.2.1.51, 4.2.1.91
   H+ + Prephenate → CO2 + H2O + Phenylpyruvate  (cytosplasm)
   Genes: sll1662

14. 3-deoxy-D-arabino-heptulosonate 7-phosphate synthetase (DDPA), EC 2.5.1.54
   D-Erythrose 4-phosphate + H2O + Phosphoenolpyruvate → 2-Dehydro-3-deoxy-D-arabino-heptonate 7-phosphate + Phosphate  (cytosplasm)
   Genes: sll0934

15. 3-dehydroquinate synthase (DHQS), EC 4.2.3.4
   2-Dehydro-3-deoxy-D-arabino-heptonate 7-phosphate → 3-Dehydroquinate + Phosphate  (cytosplasm)
   Genes: slr2130

16. 3-dehydroquinate dehydratase, irreversible (DHQTi), EC 4.2.1.10
   3-Dehydroquinate → 3-Dehydroshikimate + H2O  (cytosplasm)
   Genes: sll1112 or slr0752

17. shikimate kinase (SHKK), EC 2.7.1.71
   ATP + Shikimate → ADP + H+ + Shikimate 5-phosphate  (cytosplasm)
   Genes: sll1669